Glycosphingolipid biosynthesis - ganglio series in Porphyromonas gingivalis (strain ATCC 33277 / DSM 20709 / JCM 12257)
Subsystem of Path2Models BMID000000141833, a genome-scale metabolic model of Porphyromonas gingivalis (strain ATCC 33277 / DSM 20709 / JCM 12257). It holds 2 reactions and 1 gene.
The model assigns no subsystems; reactions are grouped by the KEGG pathway of their KEGG reaction, so a group may be only a fragment of its pathway. Arrows are two-way because the pipeline did not curate directions.

- H(+) + UDP + beta-D-GalNAc-(1->4)-[alpha-Neu5Ac-(2->3)]-beta-D-Gal-(1->4)-beta-D-Glc-(1<->1')-Cer ⇌ UDP-N-acetyl-alpha-D-galactosamine + alpha-N-acetylneuraminyl-(2->3)-alpha-D-galactosyl-(1->4)-beta-D-glucosyl-(1<->1)-ceramide in the intracellular. (N-Acetylneuraminyl)-galactosylglucosylceramide N-acetylgalactosaminyltransferase (EC 2.4.1.165, 2.4.1.92), encoded by PGN_RS00185 [PGN_0039].
- H2O + beta-D-GalNAc-(1->4)-[alpha-Neu5Ac-(2->3)]-beta-D-Gal-(1->4)-beta-D-Glc-(1<->1')-Cer ⇌ N-acetyl-D-galactosamine + alpha-N-acetylneuraminyl-(2->3)-alpha-D-galactosyl-(1->4)-beta-D-glucosyl-(1<->1)-ceramide in the intracellular. N-Acetyl-D-galactosaminyl-(N-acetylneuraminyl)-D-galactosyl-D- glucosylceramide N-acetylhexosaminohydrolase (EC 3.2.1.52), encoded by PGN_RS00185 [PGN_0039].